Pentose phosphate pathway in an organism or community that the file does not name
Subsystem of Model Exported from COBRA Toolbox (emilpaulitz/PCM), a genome-scale metabolic model of an organism or community that the file does not name. It holds 8 reactions and 6 genes.

reaction | equation | compartment | EC | gene rule | PMID
6-Phosphogluconolactonase | H2O, water + Glucono-delta-lactone-6-phosphate -> H+, proton + 6-Phospho-D-gluconate | chloroplast | 3.1.1.31 | ATCol_0_5G30430 | -
ATP:D-fructose-6-phosphate 1-phosphotransferase | Adenosine 5-triphosphate + H+, proton + D-Fructose 6-phosphate -> Adenosine 5-diphosphate + Fructose 1,6-bisphosphate | chloroplast | 2.7.1.11 | ATCol_0_2G28080 or ATCol_0_5G58700 | -
D-Ribose 1,5-phosphomutase | alpha-D-Ribose 1-phosphate <-> 2 H+, proton + D-Ribose 5-phosphate | chloroplast | 5.4.2.2 | At5g51820 | -
D-glyceraldehyde 3-phosphate:NADP+ oxidoreductase | H2O, water + NADP+ + Glyceraldehyde 3-phosphate -> NADPH + 2 H+, proton + 3-Phosphoglycerate | chloroplast | 1.2.1.9, 1.2.1.90 | - | -
beta-D-glucose:NAD+ 1-oxoreductase | NAD+ + beta-D-Glucose -> NADH + H+, proton + D-Glucono-1,5-lactone | chloroplast | 1.1.1.47 | GRMZM2G177077_T01.CDS | -
D-glucono-1,5-lactone lactonohydrolase | H2O, water + D-Glucono-1,5-lactone -> D-Gluconic acid | chloroplast | 3.1.1.17 | - | -
ATP:D-gluconate 6-phosphotransferase | Adenosine 5-triphosphate + D-Gluconic acid -> Adenosine 5-diphosphate + 2 H+, proton + 6-Phospho-D-gluconate | chloroplast | 2.7.1.12 | Potri.019G048200 | -
beta-D-glucose:NADP+ 1-oxoreductase | NADP+ + beta-D-Glucose -> NADPH + H+, proton + D-Glucono-1,5-lactone | chloroplast | 1.1.1.47 | GRMZM2G177077_T01.CDS | -

Genes: ATCol_0_2G28080, ATCol_0_5G58700, ATCol_0_5G30430, At5g51820, GRMZM2G177077_T01.CDS, Potri.019G048200